Sesquiterpenoid and triterpenoid biosynthesis in Mycobacterium colombiense CECT 3035
Subsystem of 1041522.3 (emmamglass/ProbioticsAndWomensHealth), a genome-scale metabolic model of Mycobacterium colombiense CECT 3035. It holds 5 reactions and 2 genes.
The model file names no subsystems; reactions are grouped by the subsystem or pathway that their identifiers have in BiGG, VMH, KEGG or MetaCyc, so a group may be only a fragment of its pathway.
Gene identifiers with a prefix, such as sky:D0C37_09630, appear to be sequence matches in KEGG and can belong to other species.

- epi-Isozizaene + NADPH + O2 + H+ ⇌ (5S)-Albaflavenol + H2O + NADP in the cytosol. (+)-Epi-Isozizaene,Nadph:Oxygen Oxidoreductase (5S-Hydroxylating) (EC 1.14.13.106), encoded by sky:D0C37_09630 or sfk:KY5_5349.
- NADPH + O2 + H+ + (5S)-Albaflavenol ⇌ Albaflavenone + 2 H2O + NADP in the cytosol. (5S)-Albaflavenol,Nadph:Oxygen 5-Oxidoreductase (EC 1.14.13.106), encoded by sky:D0C37_09630 or sfk:KY5_5349.
- NADPH + O2 + H+ + (5R)-Albaflavenol ⇌ 2 H2O + NADP + Albaflavenone in the cytosol. (5R)-Albaflavenol,Nadph:Oxygen 5-Oxidoreductase (EC 1.14.13.106), encoded by sky:D0C37_09630 or sfk:KY5_5349.
- NADPH + O2 + H+ + epi-Isozizaene ⇌ (5R)-Albaflavenol + H2O + NADP in the cytosol. (+)-Epi-Isozizaene,Nadph:Oxygen Oxidoreductase (5R-Hydroxylating) (EC 1.14.13.106), encoded by sky:D0C37_09630 or sfk:KY5_5349.
- Farnesyldiphosphate → beta-Farnesene + PPi + H+ in the cytosol. (2E,6E)-Farnesyl-Diphosphate Diphosphate-Lyase [(E)-Beta-Farnesene-Forming] (EC 4.2.3.47), encoded by sky:D0C37_09630 or sfk:KY5_5349.

Genes: sky:D0C37_09630, sfk:KY5_5349